One subsystem of AGORA2 Escherichia coli STEC C165 02, a genome-scale metabolic model of Escherichia coli STEC C165 02, version 2.01: 14 reactions and 16 genes.

1. 3-Hydroxyphenylacetate,NADH:oxygen oxidoreductase (3-hydroxylating), EC 1.14.13.3
   3-Hydroxyphenylacetate + proton + Nicotinamide adenine dinucleotide - reduced + O2 => (3,4-dihydroxyphenyl)acetate + Water + Nicotinamide adenine dinucleotide  (cytosol)
   Genes: BD21_RS02365

2. 3,4-dihydroxyphenylacetate 2,3-dioxygenase, EC 1.13.11.15
   (3,4-dihydroxyphenyl)acetate + O2 => 5-Carboxymethyl-2-hydroxymuconate semialdehyde + proton  (cytosol)
   Genes: BD21_RS02400

3. 4 carboxy 2 hydroxymuconate 6 semialdehyde dehydrogenase, EC 1.1.1.312
   5-Carboxymethyl-2-hydroxymuconate semialdehyde + Water + Nicotinamide adenine dinucleotide => 5-Carboxymethyl-2-hydroxymuconate + 2 proton + Nicotinamide adenine dinucleotide - reduced  (cytosol)
   Genes: BD21_RS02405

4. 5 carboxymethyl 2 hydroxymuconate delta isomerase, EC 5.3.3.10
   5-Carboxymethyl-2-hydroxymuconate <=> 5-Carboxy-2-oxohept-3-enedioate  (cytosol)
   Genes: BD21_RS02395

5. 5 carboxy 2 oxohept 3 enedioate decarboxylation, EC 4.1.1.68
   5-Carboxy-2-oxohept-3-enedioate + proton => 2-Hydroxyhepta-2-4-dienedioate + Carbon dioxide  (cytosol)
   Genes: BD21_RS02410

6. 2-hydroxyhepta-2,4-diene-1,7-dioate isomerase, EC 4.1.1.68
   2-Hydroxyhepta-2-4-dienedioate <=> 2-Oxohept-3-ene-1,7-dioate  (cytosol)
   Genes: BD21_RS02410

7. 2-oxo-hept-3-ene-1,7-dioate hydratase, EC 4.2.1.-
   2-Oxohept-3-ene-1,7-dioate + Water => 2,4-Dihydroxyhept-2-enedioate  (cytosol)
   Genes: BD21_RS02390

8. 2,4-dihydroxyhept-2-ene-1,7-dioic acid aldolase, EC 4.1.2.52
   2,4-Dihydroxyhept-2-enedioate => Pyruvate + Succinic semialdehyde  (cytosol)
   Genes: BD21_RS02385

9. 4-hydroxyphenylacetate,nadh[c]:oxygen oxidoreductase (3-hydroxylating), EC 1.14.13.3
   4-hydroxyphenylacetate + proton + Nicotinamide adenine dinucleotide - reduced + O2 => (3,4-dihydroxyphenyl)acetate + Water + Nicotinamide adenine dinucleotide  (cytosol)
   Genes: BD21_RS02365

10. Arogenate dehydrogenase (NAD+), EC 1.3.1.43
   L-Arogenate + Nicotinamide adenine dinucleotide <=> Carbon dioxide + Nicotinamide adenine dinucleotide - reduced + L-tyrosine  (cytosol)
   Genes: 754085.3.3266_10_23.peg

11. 2-iminoacetate synthase
   S-Adenosyl-L-methionine + Nicotinamide adenine dinucleotide phosphate - reduced + L-tyrosine <=> 5-Deoxyadenosine + proton + Iminoglycine + L-methionine + Nicotinamide adenine dinucleotide phosphate + p-Cresol  (cytosol)
   Genes: 754085.3.4806.peg

12. Tyrosine Transaminase, EC 2.6.1.1, 2.6.1.5, 2.6.1.57, 2.6.1.9
   2-Oxoglutarate + L-tyrosine <=> 3-(4-hydroxyphenyl)pyruvate + L-glutamate  (cytosol)
   Genes: 754085.3.1541_21.peg or 754085.3.175_16.peg or 754085.3.1986_21.peg or 754085.3.2682_20.peg or 754085.3.3332_21.peg or 754085.3.443_21.peg

13. prephenate dehydrogenase, EC 1.3.1.12
   Nicotinamide adenine dinucleotide + Prephenate => 3-(4-hydroxyphenyl)pyruvate + Carbon dioxide + Nicotinamide adenine dinucleotide - reduced  (cytosol)
   Genes: 754085.3.3266_10_23.peg

14. PrephenateNADP+ oxidoreductase(decarboxylating), EC 1.3.1.13
   Nicotinamide adenine dinucleotide phosphate + Prephenate => 3-(4-hydroxyphenyl)pyruvate + Carbon dioxide + Nicotinamide adenine dinucleotide phosphate - reduced  (cytosol)
   Genes: BD21_RS16915

Genes: 754085.3.4806.peg, BD21_RS02365, BD21_RS02405, BD21_RS02410, BD21_RS02395, BD21_RS02385, BD21_RS02400, 754085.3.3266_10_23.peg, BD21_RS02390, BD21_RS16915, 754085.3.1541_21.peg, 754085.3.175_16.peg, 754085.3.1986_21.peg, 754085.3.2682_20.peg, 754085.3.3332_21.peg, 754085.3.443_21.peg

Subsystem: Tyrosine metabolism